Porphyrin and chlorophyll metabolism in Desulfocurvibacter africanus subsp. africanus str. Walvis Bay
Subsystem of KBase model GCF_000212675.2, a genome-scale metabolic model of Desulfocurvibacter africanus subsp. africanus str. Walvis Bay. It holds 30 reactions and 17 genes.
The model file names no subsystems; reactions are grouped by the subsystem or pathway that their identifiers have in BiGG, VMH, KEGG or MetaCyc, so a group may be only a fragment of its pathway.

- S-Adenosyl-L-methionine + Precorrin 2 <-> S-Adenosyl-homocysteine + H+ + Precorrin 3A in the cytosol. S-Adenosyl-L-methionine:precorrin-4 C20-methyltransferase (EC 2.1.1.130), encoded by DESAF_RS00770.
- S-Adenosyl-L-methionine + Cobalt-precorrin 4 <-> S-Adenosyl-homocysteine + H+ + Cobalt-precorrin 5 in the cytosol. cobalt-precorrin-4 methyltransferase (EC 2.1.1.133), encoded by DESAF_RS09515.
- S-Adenosyl-L-methionine + Precorrin 4 <-> S-Adenosyl-homocysteine + H+ + Precorrin 5 in the cytosol. S-adenosyl-L-methionine:precorrin-4 C11 methyltransferase (EC 2.1.1.133), encoded by DESAF_RS09515.
- S-Adenosyl-L-methionine + Precorrin 3B <-> S-Adenosyl-homocysteine + 2 H+ + Precorrin 4 in the cytosol. S-Adenosyl-L-methionine:precorrin-3B C17-methyltransferase (EC 2.1.1.131), encoded by DESAF_RS08850.
- S-Adenosyl-L-methionine + Cobalt-precorrin 3 <-> S-Adenosyl-homocysteine + Cobalt-precorrin 4 in the cytosol. precorrin-3B C17-methyltransferase (EC 2.1.1.131), encoded by DESAF_RS08850.
- 2 5-Aminolevulinate -> 2 H2O + H+ + Porphobilinogen in the cytosol. 5-aminolevulinate hydro-lyase (adding 5-aminolevulinate and cyclizing; porphobilinogen-forming) (EC 4.2.1.24), encoded by DESAF_RS13205.
- H2O + 4 Porphobilinogen -> 4 NH3 + Hydroxymethylbilane in the cytosol. porphobilinogen:(4-[2-carboxyethyl]-3-[carboxymethyl]pyrrol-2-yl)methyltransferase (hydrolysing) (EC 2.5.1.61, 4.3.1.8), encoded by DESAF_RS03165.
- Hydroxymethylbilane <-> H2O + UroporphyrinogenIII in the cytosol. Hydroxymethylbilane hydro-lyase(cyclizing) (EC 4.2.1.75), encoded by DESAF_RS05050.
- 4 H+ + UroporphyrinogenIII -> 4 CO2 + CoproporphyrinogenIII in the cytosol. Uroporphyrinogen-III carboxy-lyase (EC 4.1.1.37), no gene assigned.
- O2 + 2 H+ + CoproporphyrinogenIII -> 2 H2O + 2 CO2 + ProtoporphyrinogenIX in the cytosol. Coproporphyrinogen:oxygen oxidoreductase(decarboxylating) (EC 1.3.3.3), no gene assigned.
- 3 O2 + 2 ProtoporphyrinogenIX -> 6 H2O + 2 Protoporphyrin in the cytosol. Protoporphyrinogen-IX:oxygen oxidoreductase (EC 1.3.3.4), no gene assigned.
- Protoporphyrin + Fe2+ -> Heme + 2 H+ in the cytosol. protoheme ferro-lyase (protoporphyrin-forming) (EC 4.99.1.1), no gene assigned.
- 5-Aminolevulinate <-> L-Glutamate1-semialdehyde in the cytosol. (S)-4-Amino-5-oxopentanoate 4,5-aminomutase (EC 5.4.3.8), encoded by DESAF_RS08875.
- NADPH + H+ + L-Glutamyl-tRNA-Glu <-> NADP + L-Glutamate1-semialdehyde + tRNA-Glu in the cytosol. L-glutamate-semialdehyde: NADP+ oxidoreductase(L-glutamyl-tRNA(Glu)-forming) (EC 1.2.1.70), encoded by DESAF_RS14785.
- ATP + L-Glutamate + tRNA-Glu -> PPi + AMP + H+ + L-Glutamyl-tRNA-Glu in the cytosol. L-Glutamate:tRNA(Glu) ligase (AMP-forming) (EC 6.1.1.17, 6.1.1.24), encoded by DESAF_RS11885.
- 4 H2O + 4 ATP + 4 L-Glutamine + Adenosyl cobyrinate diamide <-> 4 ADP + 4 Phosphate + 4 L-Glutamate + 4 H+ + Adenosylcobyric acid in the cytosol. adenosylcobyric acid synthase (glutamine-hydrolysing) (EC 6.3.5.10), encoded by DESAF_RS00530.
- ATP + (R)-1-Aminopropan-2-yl phosphate + Adenosylcobyric acid <-> ADP + Phosphate + H+ + Adenosyl cobinamide phosphate in the cytosol. adenosylcobyric acid:(R)-1-aminopropan-2-yl phosphate ligase (EC 6.3.1.10), encoded by DESAF_RS10750.
- ATP + Adenosyl cobinamide <-> ADP + H+ + Adenosyl cobinamide phosphate in the cytosol. Adenosyl cobinamide kinase (EC 2.7.1.156), encoded by DESAF_RS01885.
- GTP + Adenosyl cobinamide phosphate <-> PPi + H+ + Adenosylcobinamide-GDP in the cytosol. Adenosyl cobinamide phosphate guanyltransferase (EC 2.7.7.62), encoded by DESAF_RS01885.
- alpha-Ribazole + Adenosylcobinamide-GDP <-> H+ + GMP + Calomide in the cytosol. Adenosylcobalamin 5'-phosphate synthase (EC 2.7.8.26), encoded by DESAF_RS05335.
- GTP + Adenosyl cobinamide <-> GDP + H+ + Adenosyl cobinamide phosphate in the cytosol. rxn04413 (EC 2.7.1.156), encoded by DESAF_RS01885.
- ATP + 1-Aminopropan-2-ol + Adenosylcobyric acid <-> ADP + Phosphate + H+ + Adenosyl cobinamide in the cytosol. adenosylcobyric acid:(R)-1-aminopropan-2-ol ligase (ADP-forming) (EC 6.3.1.10), encoded by DESAF_RS10750.
- 2 H+ + Cobalt-precorrin 8 <-> Cobyrinate in the cytosol. precorrin-8X methylmutase (EC 5.4.1.2, 5.4.99.60), encoded by DESAF_RS18635.
- Nicotinate ribonucleotide + Dimethylbenzimidazole <-> H+ + Niacin + alpha-Ribazole 5'-phosphate in the cytosol. Nicotinate-nucleotide:dimethylbenzimidazole phospho-D-ribosyltransferase (EC 2.4.2.21), encoded by DESAF_RS03120.
- H2O + alpha-Ribazole 5'-phosphate -> Phosphate + alpha-Ribazole in the cytosol. alpha-ribazole 5-phosphate phosphatase (EC 3.1.3.73), no gene assigned.
- 2 H+ + Siroheme <-> Sirohydrochlorin + Fe2+ in the cytosol. S-Adenosyl-L-methionine:uroporphyrin-III C-methyltransferase (EC 4.99.1.4), encoded by DESAF_RS00750 and DESAF_RS16335.
- Co2+ + Sirohydrochlorin <-> 2 H+ + Cobalt-precorrin 2 in the cytosol. sirohydrochlorin cobalt-lyase (EC 4.99.1.3), encoded by DESAF_RS00750 and DESAF_RS16335.
- 3 H+ + Precorrin 8 <-> Hydrogenobyrinate in the cytosol. Precorrin 8X 11,12-methylmutase (EC 5.4.1.2, 5.4.99.61), encoded by DESAF_RS18635.
- ATP + H+ + Cobinamide -> Triphosphate + Adenosyl cobinamide in the cytosol. ATP:cobinamide Cobeta-adenosyltransferase (EC 2.5.1.17), no gene assigned.
- NAD + Precorrin 2 -> NADH + 2 H+ + Sirohydrochlorin in the cytosol. S-Adenosyl-L-methionine:uroporphyrin-III C-methyltransferase (EC 1.3.1.76), no gene assigned.